EMBL GEMs Moraxella catarrhalis BBH18: Inorganic Ion Transport and Metabolism
Organism: Moraxella catarrhalis BBH18
28 reactions and 20 genes.
The model file names no subsystems; reactions are grouped by the subsystem or pathway that their identifiers have in BiGG, VMH, KEGG or MetaCyc, so a group may be only a fragment of its pathway.

reaction | equation | compartment | EC | gene rule | PMID
CAt6pp: Calcium / sodium antiporter (1:1) | Calcium [cytosol] + Sodium [periplasm] <-> Sodium [cytosol] + Calcium [periplasm] | several | - | - | -
CLt3_2pp: Chloride transport out via proton antiport (2:1) (periplasm) | H+ [cytosol] + 2 Chloride [periplasm] -> 2 Chloride [cytosol] + H+ [periplasm] | several | - | - | -
CU2tpp: Copper transport in via permease (no H+) | Cu2+ [periplasm] -> Cu2+ [cytosol] | several | - | - | -
FDMO2: FMNH2-dependent monooxygenase (methanesulfonate) | Reduced FMN + Methanesulfonate + O2 -> Formaldehyde + FMN + H+ + H2O + Sulfite | cytosol | 1.14.14.5 | - | -
FE2abcpp: Iron (II) transport via ABC system (periplasm) | ATP [cytosol] + H2O [cytosol] + Fe2+ [periplasm] -> ADP [cytosol] + Fe2+ [cytosol] + H+ [cytosol] + Phosphate [cytosol] | several | - | WP_003663925.1 or hflX [WP_013107828_1] or WP_013108049.1 | -
FEENTERabcpp: Fe-enterobactin transport via ABC system (periplasm) | ATP [cytosol] + H2O [cytosol] + Fe-enterobactin [periplasm] -> ADP [cytosol] + Fe-enterobactin [cytosol] + H+ [cytosol] + Phosphate [cytosol] | several | 3.6.3.34 | - | -
FEENTERR2: Fe-enterobactin reduction (Fe(III)-unloading) | 2 Fe-enterobactin + Reduced FMN -> 2 Enterochelin + 2 Fe2+ + FMN + 2 H+ | cytosol | - | - | -
FEENTERtex: Enterochelin transport (secretion periplasm) | Enterochelin [periplasm] + H+ [periplasm] -> H+ [cytosol] + Enterochelin [extracellular space] | several | - | WP_013108218.1 | -
FEROXBFER3: Ferrioxamine Fe III reduction and offloading | Reduced riboflavin + 2 Ferrioxamine-B-fe -> 2 Fe2+ + 2 H+ + Riboflavin + 2 Ferrioxamine-B | cytosol | - | - | -
Kt3pp: Potassium transport out via proton antiport (periplasm) | Potassium [cytosol] + H+ [periplasm] -> H+ [cytosol] + Potassium [periplasm] | several | - | WP_013107882.1 | -
MG2t3_2pp: Magnesium (Mg+2) transport in/out via proton antiport (periplasm) | 2 H+ [cytosol] + Magnesium [periplasm] <-> Magnesium [cytosol] + 2 H+ [periplasm] | several | - | - | -
MOBDabcpp: Molybdate transport via ABC system (periplasm) | ATP [cytosol] + H2O [cytosol] + Molybdate [periplasm] -> ADP [cytosol] + H+ [cytosol] + Molybdate [cytosol] + Phosphate [cytosol] | several | 3.6.3.29 | (WP_003657683.1 and WP_013107860.1 and WP_013107861.1) or (DQN50_RS04830 [WP_003658078_1] and WP_003658239.1 and cysT [WP_003659848_1] and cysW [WP_003669590_1]) | -
N2Otpp: Nitrious oxide transport (diffusion) | Nitrous oxide [periplasm] <-> Nitrous oxide [cytosol] | several | - | none (spontaneous) | -
NAt3_2pp: Sodium proton antiporter (H:NA is 2) (periplasm) | Sodium [cytosol] + 2 H+ [periplasm] -> 2 H+ [cytosol] + Sodium [periplasm] | several | - | nhaA [WP_003660346_1] | -
NH4tpp: Ammonia reversible transport (periplasm) | Ammonium [periplasm] <-> Ammonium [cytosol] | several | - | none (spontaneous) | -
NI2t3pp: Nickle (Ni+2) transport out via proton antiport (periplasm) | Nickel [cytosol] + H+ [periplasm] -> H+ [cytosol] + Nickel [periplasm] | several | - | - | -
NO3t7pp: Nitrate transport in via nitrite antiport (periplasm) | Nitrite [cytosol] + Nitrate [periplasm] -> Nitrate [cytosol] + Nitrite [periplasm] | several | - | WP_013107864.1 | -
NOtpp: NO transport (diffusion) | Nitric oxide [periplasm] <-> Nitric oxide [cytosol] | several | - | none (spontaneous) | -
O2tpp: O2 transport via diffusion (periplasm) | O2 [periplasm] <-> O2 [cytosol] | several | - | none (spontaneous) | -
PIuabcpp: Phosphate transport via ABC system (uptake, periplasm) | ATP [cytosol] + H2O [cytosol] + Phosphate [periplasm] -> ADP [cytosol] + H+ [cytosol] + 2 Phosphate [cytosol] | several | 3.6.3.27 | pstC [WP_003657367_1] and WP_003674349.1 and WP_013108217.1 and WP_013108218.1 | -
SALCHS2FEtonex: Salmochelin s2 Fe III import | H+ [periplasm] + Salmochelin-S2-Fe-III [extracellular space] -> H+ [cytosol] + Salmochelin-S2-Fe-III [periplasm] | several | - | - | -
SALCHS2FEabcpp: Salmochelin s2 Fe III transport via ABC system periplasm | ATP [cytosol] + H2O [cytosol] + Salmochelin-S2-Fe-III [periplasm] -> ADP [cytosol] + H+ [cytosol] + Phosphate [cytosol] + Salmochelin-S2-Fe-III [cytosol] | several | - | - | -
SALCHS2FER3: Salmochelin s2 Fe III reduction and offloading | Reduced riboflavin + 2 Salmochelin-S2-Fe-III -> 2 Fe2+ + 2 H+ + Riboflavin + 2 Salmochelin-S2 | cytosol | - | - | -
SALCHS2H: Salmochelin s2 hydrolase | H2O + Salmochelin-S2 -> Salmochelin-S1 + Salmochelin-SX | cytosol | - | - | -
SALCHS1H: Salmochelin s1 hydrolase | H2O + Salmochelin-S1 -> 2,3-dihydroxybenzoylserine + Salmochelin-SX | cytosol | - | - | -
SULabcpp: Sulfate transport via ABC system (periplasm) | ATP [cytosol] + H2O [cytosol] + Sulfate [periplasm] -> ADP [cytosol] + H+ [cytosol] + Phosphate [cytosol] + Sulfate [cytosol] | several | 3.6.3.25 | (WP_003657683.1 and WP_013107860.1 and WP_013107861.1) or (DQN50_RS04830 [WP_003658078_1] and WP_003658239.1 and cysT [WP_003659848_1] and cysW [WP_003669590_1]) | -
TSULabcpp: Thiosulfate transport via ABC system (periplasm) | ATP [cytosol] + H2O [cytosol] + Thiosulfate [periplasm] -> ADP [cytosol] + H+ [cytosol] + Phosphate [cytosol] + Thiosulfate [cytosol] | several | 3.6.3.25 | DQN50_RS04830 [WP_003658078_1] and WP_003658239.1 and cysT [WP_003659848_1] and cysW [WP_003669590_1] | -
ZNabcpp: Zinc (Zn+2) transport via ABC system (periplasm) | ATP [cytosol] + H2O [cytosol] + Zinc [periplasm] -> ADP [cytosol] + H+ [cytosol] + Phosphate [cytosol] + Zinc [cytosol] | several | 3.6.3.5 | DQN50_RS01765 [WP_003658948_1] and WP_003658950.1 and DQN50_RS01780 [WP_003658954_1] | -